One subsystem of Gut microbiome atlas model msp_0574c, a genome-scale metabolic model of Fusobacterium necrophorum (metagenomic species pangenome msp_0574c): 8 reactions.
The model file names no subsystems; reactions are grouped by the subsystem or pathway that their identifiers have in BiGG, VMH, KEGG or MetaCyc, so a group may be only a fragment of its pathway.

reaction | equation | compartment | EC | gene rule | PMID
2-Hydroxybutyrate:NAD+ oxidoreductase | NADH + H+ + 2-Oxobutyrate → NAD + 2-Hydroxybutyrate | cytosol | 1.1.1.27 | - | -
Acetoacetyl-CoA:acetate CoA-transferase | Acetate + Acetoacetyl-CoA ⇌ Acetyl-CoA + Acetoacetate | cytosol | 2.8.3.8 | - | -
Lactoyl-CoA hydro-lyase | Lactoyl-CoA ⇌ H2O + Acrylyl-CoA | cytosol | 4.2.1.54 | - | -
Propanoyl-CoA:(acceptor) 2,3-oxidoreductase | Propionyl-CoA + Electron-transferring flavoprotein ⇌ Acrylyl-CoA + Reduced electron-transferring flavoprotein | cytosol | 1.3.99.3 | - | -
Acetyl-CoA:formate C-acetyltransferase | CoA + 2-Oxobutyrate → Formate + Propionyl-CoA | cytosol | 2.3.1.54 | - | -
acetyl-CoA:phosphate acetyltransferase | Phosphate + H+ + Propionyl-CoA ⇌ CoA + Propionyl phosphate | cytosol | 2.3.1.8 | - | -
ATP:acetate phosphotransferase | ADP + Propionyl phosphate → ATP + H+ + Propionate | cytosol | 2.7.2.1, 2.7.2.15 | - | -
Acetyl-CoA:propanoate CoA-transferase | Propionate + Lactoyl-CoA ⇌ Propionyl-CoA + L-Lactate | cytosol | 2.8.3.1 | - | -

Subsystem: Propanoate metabolism